Murein Recycling in an organism or community that the file does not name
Subsystem of 1362_or_mb1_mdr_rdr_dp_mb2_lib_bz_fix (JorgeAEP/JorgeEspejel_MasterThesis), a genome-scale metabolic model of an organism or community that the file does not name. It holds 30 reactions and 27 genes.
The model file names no subsystems; reactions are grouped by the subsystem or pathway that their identifiers have in BiGG, VMH, KEGG or MetaCyc, so a group may be only a fragment of its pathway.

reaction | equation | compartment | EC | gene rule | PMID
ALAALAD_1: D alanine D alanine dipeptidase | D-Alanyl-D-alanine + H2O => 2 D-Alanine | periplasm | 3.4.13.22 | EBJKAJ_02796 | -
ALAGLUE: L-alanyl-gamma-glutamate epimerase | L-alanine-D-glutamate <=> L-alanine-L-glutamate | cytosol | 5.1.1.20 | EBJKAJ_01621 | -
LALGP: L-alanyl-gamma-L-glutamate peptidase | L-alanine-L-glutamate + H2O => L-Alanine + L-Glutamate | cytosol | 3.4.13.18 | EBJKAJ_02038 | -
MDDEP3pp: Murein D,D-endopeptidase (murein5px4p) (periplasm) | H2O + Two disacharide linked murein units, pentapeptide crosslinked tetrapeptide (A2pm->D-ala) (middle of chain) => Two linked disacharide pentapeptide and tetrapeptide murein units (uncrosslinked, middle of chain) | periplasm | - | EBJKAJ_00994 or EBJKAJ_02513 or EBJKAJ_02797 | -
MDDEP4pp: Murein D,D-endopeptidase (murein4px4px4p) (periplasm) | H2O + Three disacharide linked murein units (tetrapeptide crosslinked tetrapeptide (A2pm->D-ala) & tetrapeptide corsslinked tetrapeptide (A2pm->D-ala)) (middle of chain) => Three disacharide linked murein units (tetrapeptide crosslinked tetrapeptide (A2pm->D-ala), one uncrosslinked tetrapaptide) (middle of chain) | periplasm | - | EBJKAJ_00994 or EBJKAJ_02513 or EBJKAJ_02797 | -
MLTGY4pp: Murein lytic transglycosylase (murein4px4p4p) (periplasm) | Three disacharide linked murein units (tetrapeptide crosslinked tetrapeptide (A2pm->D-ala), one uncrosslinked tetrapaptide) (middle of chain) => N-Acetyl-D-glucosamine(anhydrous)N-Acetylmuramyl-tetrapeptide + Two disacharide linked murein units, tetrapeptide corsslinked tetrapeptide (A2pm->D-ala) (middle of chain) | periplasm | - | EBJKAJ_00009 or EBJKAJ_00047 or EBJKAJ_00303 or EBJKAJ_00946 or EBJKAJ_01692 or EBJKAJ_02695 or EBJKAJ_02743 or EBJKAJ_02956 | -
AGM4PApp: N-Acetyl-D-glucosamine(anhydrous)N-Acetylmuramyl-tetrapeptide amidase (periplasm) | N-Acetyl-D-glucosamine(anhydrous)N-Acetylmuramyl-tetrapeptide + H2O => L-alanine-D-glutamate-meso-2,6-diaminoheptanedioate-D-alanine + N-Acetyl-D-glucosamine(anhydrous)N-Acetylmuramic acid | periplasm | - | EBJKAJ_01811 or EBJKAJ_01915 or EBJKAJ_02932 | -
4PEPTabcpp: Tetrapeptide (LalaDgluMdapDala) transport via ABC system (periplasm) | L-alanine-D-glutamate-meso-2,6-diaminoheptanedioate-D-alanine [periplasm] + ATP [cytosol] + H2O [cytosol] => L-alanine-D-glutamate-meso-2,6-diaminoheptanedioate-D-alanine [cytosol] + ADP [cytosol] + H+ [cytosol] + Phosphate [cytosol] | several | - | EBJKAJ_03679 | -
UM4PL: UDP-N-acetylmuramate:L-alanyl-gamma-D-glutamyl-meso-diaminopimelate-D-alanine ligase | L-alanine-D-glutamate-meso-2,6-diaminoheptanedioate-D-alanine + ATP + UDP-N-acetylmuramate => ADP + H+ + Phosphate + UDP-N-acetylmuramoyl-L-alanyl-D-gamma-glutamyl-meso-2,6-diaminopimelate-D-alanine | cytosol | - | EBJKAJ_00646 | -
UM4PCP: UDP-N-acetylmuramoyl-L-alanyl-D-gamma-glutamyl-meso-2,6-diaminopimelate-D-alanine L,D-carboxypeptidase | H2O + UDP-N-acetylmuramoyl-L-alanyl-D-gamma-glutamyl-meso-2,6-diaminopimelate-D-alanine => D-Alanine + UDP-N-acetylmuramoyl-L-alanyl-D-gamma-glutamyl-meso-2,6-diaminopimelate | cytosol | - | - | -
AGMt2pp: GlcNAc-anhMurNAc transport in via proton symport (periplasm) | N-Acetyl-D-glucosamine(anhydrous)N-Acetylmuramic acid [periplasm] + H+ [periplasm] => N-Acetyl-D-glucosamine(anhydrous)N-Acetylmuramic acid [cytosol] + H+ [cytosol] | several | - | EBJKAJ_00997 | -
AGMH: N-Acetyl-D-glucosamine(anhydrous)N-Acetylmuramyl beta -1,4-N-acetylglucosaminidase | N-Acetyl-D-glucosamine(anhydrous)N-Acetylmuramic acid + H2O => N-Acetyl-D-glucosamine + 1,6-anhydrous-N-Acetylmuramate | cytosol | - | EBJKAJ_02763 | -
ACGAMK: N-acetylglucosamine kinase | N-Acetyl-D-glucosamine + ATP => N-Acetyl-D-glucosamine 6-phosphate + ADP + H+ | cytosol | 2.7.1.59 | - | -
ANHMK: 1,6-anhydrous-N-Acetylmuramate kinase | 1,6-anhydrous-N-Acetylmuramate + ATP + H2O => N-acetylmuramate 6-phosphate + ADP + H+ | cytosol | - | EBJKAJ_00995 | -
AGM4Pt2pp: GlcNAc-anhMurNAc tetrapeptide transport in via proton symport (periplasm) | N-Acetyl-D-glucosamine(anhydrous)N-Acetylmuramyl-tetrapeptide [periplasm] + H+ [periplasm] => N-Acetyl-D-glucosamine(anhydrous)N-Acetylmuramyl-tetrapeptide [cytosol] + H+ [cytosol] | several | - | EBJKAJ_00997 | -
AGM4PA: N-Acetyl-D-glucosamine(anhydrous)N-Acetylmuramyl-tetrapeptide amidase | N-Acetyl-D-glucosamine(anhydrous)N-Acetylmuramyl-tetrapeptide + H2O => L-alanine-D-glutamate-meso-2,6-diaminoheptanedioate-D-alanine + N-Acetyl-D-glucosamine(anhydrous)N-Acetylmuramic acid | cytosol | - | EBJKAJ_01915 | -
AGM4PH: N-Acetyl-D-glucosamine(anhydrous)N-Acetylmuramyl-tetrapeptide beta -1,4-N-acetylglucosaminidase | N-Acetyl-D-glucosamine(anhydrous)N-Acetylmuramyl-tetrapeptide + H2O => N-Acetyl-D-glucosamine + 1,6-anhydrous-N-Acetylmuramyl-tetrapeptide | cytosol | - | EBJKAJ_02763 | -
AM4PA: Anhydrous-N-Acetylmuramyl-tetrapeptide amidase | 1,6-anhydrous-N-Acetylmuramyl-tetrapeptide + H2O => L-alanine-D-glutamate-meso-2,6-diaminoheptanedioate-D-alanine + 1,6-anhydrous-N-Acetylmuramate | cytosol | - | EBJKAJ_01915 | -
MDDEP1pp: Murein D,D-endopeptidase (murein4px4p) (periplasm) | H2O + Two disacharide linked murein units, tetrapeptide corsslinked tetrapeptide (A2pm->D-ala) (middle of chain) => Two linked disacharide tetrapeptide murein units (uncrosslinked, middle of chain) | periplasm | - | EBJKAJ_00994 or EBJKAJ_02513 or EBJKAJ_02797 | -
MLTGY1pp: Murein lytic transglycosylase (murein4p4p) (periplasm) | Two linked disacharide tetrapeptide murein units (uncrosslinked, middle of chain) => 2 N-Acetyl-D-glucosamine(anhydrous)N-Acetylmuramyl-tetrapeptide | periplasm | - | EBJKAJ_00009 or EBJKAJ_00047 or EBJKAJ_00303 or EBJKAJ_00946 or EBJKAJ_01692 or EBJKAJ_02695 or EBJKAJ_02743 or EBJKAJ_02956 | -
MLDEP2pp: Murein L,D-endopeptidase (murein5px3p) (periplasm) | H2O + Two disacharide linked murein units, pentapeptide corsslinked tripeptide (A2pm->A2pm) (middle of chain) => Two linked disacharide pentapeptide and tripeptide murein units (uncrosslinked, middle of chain) | periplasm | - | EBJKAJ_00982 or EBJKAJ_01142 or EBJKAJ_01284 or EBJKAJ_01546 or EBJKAJ_02099 | -
MLTGY2pp: Murein lytic transglycosylase (murein4p3p) (periplasm) | Two linked disacharide tetrapeptide and tripeptide murein units (uncrosslinked, middle of chain) => N-Acetyl-D-glucosamine(anhydrous)N-Acetylmuramyl-tripeptide + N-Acetyl-D-glucosamine(anhydrous)N-Acetylmuramyl-tetrapeptide | periplasm | - | EBJKAJ_00009 or EBJKAJ_00047 or EBJKAJ_00303 or EBJKAJ_00946 or EBJKAJ_01692 or EBJKAJ_02695 or EBJKAJ_02743 or EBJKAJ_02956 | -
AGM3PApp: N-Acetyl-D-glucosamine(anhydrous)N-Acetylmuramyl-tripeptide amidase (periplasm) | N-Acetyl-D-glucosamine(anhydrous)N-Acetylmuramyl-tripeptide + H2O => L-alanine-D-glutamate-meso-2,6-diaminoheptanedioate + N-Acetyl-D-glucosamine(anhydrous)N-Acetylmuramic acid | periplasm | - | EBJKAJ_01811 or EBJKAJ_01915 or EBJKAJ_02932 | -
3PEPTabcpp: Tripeptide (LalaDgluMdap) transport via ABC system (periplasm) | L-alanine-D-glutamate-meso-2,6-diaminoheptanedioate [periplasm] + ATP [cytosol] + H2O [cytosol] => L-alanine-D-glutamate-meso-2,6-diaminoheptanedioate [cytosol] + ADP [cytosol] + H+ [cytosol] + Phosphate [cytosol] | several | - | EBJKAJ_03679 | -
UM3PL: UDP-N-acetylmuramate:L-alanyl-gamma-D-glutamyl-meso-diaminopimelate ligase | L-alanine-D-glutamate-meso-2,6-diaminoheptanedioate + ATP + UDP-N-acetylmuramate => ADP + H+ + Phosphate + UDP-N-acetylmuramoyl-L-alanyl-D-gamma-glutamyl-meso-2,6-diaminopimelate | cytosol | - | EBJKAJ_00646 | -
AGM3Pt2pp: GlcNAc-anhMurNAc tripeptide transport in via proton symport (periplasm) | N-Acetyl-D-glucosamine(anhydrous)N-Acetylmuramyl-tripeptide [periplasm] + H+ [periplasm] => N-Acetyl-D-glucosamine(anhydrous)N-Acetylmuramyl-tripeptide [cytosol] + H+ [cytosol] | several | - | EBJKAJ_00997 | -
AGM3PA: N-Acetyl-D-glucosamine(anhydrous)N-Acetylmuramyl-tripeptide amidase | N-Acetyl-D-glucosamine(anhydrous)N-Acetylmuramyl-tripeptide + H2O => L-alanine-D-glutamate-meso-2,6-diaminoheptanedioate + N-Acetyl-D-glucosamine(anhydrous)N-Acetylmuramic acid | cytosol | - | EBJKAJ_01915 | -
AGM3PH: N-Acetyl-D-glucosamine(anhydrous)N-Acetylmuramyl-tripeptide beta -1,4-N-acetylglucosaminidase | N-Acetyl-D-glucosamine(anhydrous)N-Acetylmuramyl-tripeptide + H2O => N-Acetyl-D-glucosamine + 1,6-anhydrous-N-Acetylmuramyl-tripeptide | cytosol | - | EBJKAJ_02763 | -
AM3PA: Anhydrous-N-Acetylmuramyl-tripeptide amidase | 1,6-anhydrous-N-Acetylmuramyl-tripeptide + H2O => L-alanine-D-glutamate-meso-2,6-diaminoheptanedioate + 1,6-anhydrous-N-Acetylmuramate | cytosol | - | EBJKAJ_01915 | -
MLTGY3pp: Murein lytic transglycosylase (murein3p3p) (periplasm) | Two linked disacharide tripeptide murein units (uncrosslinked, middle of chain) => 2 N-Acetyl-D-glucosamine(anhydrous)N-Acetylmuramyl-tripeptide | periplasm | - | EBJKAJ_00009 or EBJKAJ_00047 or EBJKAJ_00303 or EBJKAJ_00946 or EBJKAJ_01692 or EBJKAJ_02695 or EBJKAJ_02743 or EBJKAJ_02956 | -

Genes: EBJKAJ_03679, EBJKAJ_01915, EBJKAJ_01811, EBJKAJ_02932, EBJKAJ_02763, EBJKAJ_00997, EBJKAJ_02796, EBJKAJ_01621, EBJKAJ_00995, EBJKAJ_02038, EBJKAJ_00994, EBJKAJ_02513, EBJKAJ_02797, EBJKAJ_00982, EBJKAJ_01142, EBJKAJ_01284, EBJKAJ_01546, EBJKAJ_02099, EBJKAJ_00009, EBJKAJ_00047, EBJKAJ_00303, EBJKAJ_00946, EBJKAJ_01692, EBJKAJ_02695, EBJKAJ_02743, EBJKAJ_02956, EBJKAJ_00646